# D-Amino acid metabolism - Thermoanaerobacter sp. X513
KEGG pathway thx00470
Organism: Thermoanaerobacter sp. X513 (Prokaryotes > Bacteria > Clostridia > Thermoanaerobacter)
Genes are placed on KEGG's reference pathway by orthology. The organism may not use every step.
Class: Metabolism > Metabolism of other amino acids

Reactions
  D-Ornithine <=> (2R,4S)-2,4-Diaminopentanoate (R02461, EC 5.4.3.5). Catalysed by D-ornithine 4,5-aminomutase subunit beta: Thet_1422; D-ornithine 4,5-aminomutase subunit alpha: Thet_1423.
  (2R,4S)-2,4-Diaminopentanoate <=> 2-Amino-4-oxopentanoic acid. (2R,4S)-2,4-Diaminopentanoate + H2O + NAD+ <=> 2-Amino-4-oxopentanoic acid + Ammonia + NADH + H+ (R04200, EC 1.4.1.12, 1.4.1.26). Catalysed by 2,4-diaminopentanoate dehydrogenase: Thet_1426.
  (2R,4S)-2,4-Diaminopentanoate <=> 2-Amino-4-oxopentanoic acid. (2R,4S)-2,4-Diaminopentanoate + NADP+ + H2O <=> 2-Amino-4-oxopentanoic acid + NADPH + Ammonia + H+ (R04201, EC 1.4.1.12). Catalysed by 2,4-diaminopentanoate dehydrogenase: Thet_1426.
  L-Alanine <=> D-Alanine (R00401, EC 5.1.1.1). Catalysed by alanine racemase: Thet_1953.
  D-Alanine => D-Alanyl-D-alanine. ATP + 2 D-Alanine <=> ADP + Orthophosphate + D-Alanyl-D-alanine (R01150, EC 6.3.2.4). Catalysed by D-alanine-D-alanine ligase: Thet_2316, Thet_0067.
  D-Glutamine => D-Glutamate. D-Glutamine + H2O <=> D-Glutamate + Ammonia (R01579, EC 3.5.1.2). Catalysed by phosphoribosylformylglycinamidine synthase subunit PurQ / glutaminase: Thet_0573.
  D-Glutamate => UDP-N-acetylmuramoyl-L-alanyl-D-glutamate. ATP + UDP-N-acetylmuramoyl-L-alanine + D-Glutamate <=> ADP + Orthophosphate + UDP-N-acetylmuramoyl-L-alanyl-D-glutamate (R02783, EC 6.3.2.9). Catalysed by UDP-N-acetylmuramoylalanine--D-glutamate ligase: Thet_0926.
  L-Glutamate <=> D-Glutamate (R00260, EC 5.1.1.3). Catalysed by glutamate racemase: Thet_0580, Thet_1128.
  L-Ornithine <=> D-Ornithine (R00672, EC 5.1.1.12). Catalysed by ornithine racemase: Thet_1420.
  D-Proline => 5-Aminopentanoate. 5-Aminopentanoate <=> D-Proline (R02825, EC 1.4.1.12). Catalysed by 2,4-diaminopentanoate dehydrogenase: Thet_1426.
  LL-2,6-Diaminoheptanedioate <=> meso-2,6-Diaminoheptanedioate (R02735, EC 5.1.1.7). Catalysed by diaminopimelate epimerase: Thet_1136.
  meso-2,6-Diaminoheptanedioate => L-Lysine. meso-2,6-Diaminoheptanedioate <=> L-Lysine + CO2 (R00451, EC 4.1.1.20). Catalysed by diaminopimelate decarboxylase: Thet_1873.
  (2R,5S)-2,5-Diaminohexanoate => 2-Amino-5-oxohexanoate. (2R,5S)-2,5-Diaminohexanoate + H2O + NAD+ <=> 2-Amino-5-oxohexanoate + Ammonia + NADH + H+ (R04687, EC 1.4.1.12). Catalysed by 2,4-diaminopentanoate dehydrogenase: Thet_1426.
  (2R,5S)-2,5-Diaminohexanoate => 2-Amino-5-oxohexanoate. (2R,5S)-2,5-Diaminohexanoate + H2O + NADP+ <=> 2-Amino-5-oxohexanoate + Ammonia + NADPH + H+ (R04688, EC 1.4.1.12). Catalysed by 2,4-diaminopentanoate dehydrogenase: Thet_1426.
